One subsystem of EMBL GEMs Enterorhabdus caecimuris B7, a genome-scale metabolic model of Enterorhabdus caecimuris B7: 13 reactions and 10 genes.
The model file names no subsystems; reactions are grouped by the subsystem or pathway that their identifiers have in BiGG, VMH, KEGG or MetaCyc, so a group may be only a fragment of its pathway.

1. 2-aceto-2-hydroxybutanoate synthase, EC 2.2.1.6
   2-Oxobutanoate + H+ + Pyruvate → (S)-2-Aceto-2-hydroxybutanoate + CO2  (cytosol)
   Genes: (C811_RS06775 and ilvB) or (ilvN and ilvB)

2. Ketol-acid reductoisomerase (2-Acetolactate), EC 1.1.1.86
   (S)-2-Aceto-2-hydroxybutanoate + H+ + Nicotinamide adenine dinucleotide phosphate - reduced ⇌ (R)-2,3-Dihydroxy-3-methylpentanoate + Nicotinamide adenine dinucleotide phosphate  (cytosol)
   Genes: ilvC

3. Dihydroxy-acid dehydratase (2,3-dihydroxy-3-methylpentanoate), EC 4.2.1.9
   (R)-2,3-Dihydroxy-3-methylpentanoate → (S)-3-Methyl-2-oxopentanoate + H2O  (cytosol)
   Genes: ilvD

4. Isoleucine transaminase, EC 2.6.1.42
   2-Oxoglutarate + L-Isoleucine ⇌ (S)-3-Methyl-2-oxopentanoate + L-Glutamate  (cytosol)

5. Leucine transaminase, EC 2.6.1.67
   2-Oxoglutarate + L-Leucine ⇌ 4-Methyl-2-oxopentanoate + L-Glutamate  (cytosol)

6. Acetolactate synthase, EC 2.2.1.6
   H+ + 2 Pyruvate → (S)-2-Acetolactate + CO2  (cytosol)
   Genes: (C811_RS06775 and ilvB) or (ilvN and ilvB)

7. Ketol-acid reductoisomerase (2,3-dihydroxy-3-methylbutanoate), EC 1.1.1.86
   (R)-2,3-Dihydroxy-3-methylbutanoate + Nicotinamide adenine dinucleotide phosphate ⇌ (S)-2-Acetolactate + H+ + Nicotinamide adenine dinucleotide phosphate - reduced  (cytosol)
   Genes: ilvC

8. Dihydroxy-acid dehydratase (2,3-dihydroxy-3-methylbutanoate), EC 4.2.1.9
   (R)-2,3-Dihydroxy-3-methylbutanoate → 3-Methyl-2-oxobutanoate + H2O  (cytosol)
   Genes: ilvD

9. 2-isopropylmalate synthase, EC 2.3.3.13
   3-Methyl-2-oxobutanoate + Acetyl-CoA + H2O → 3-Carboxy-3-hydroxy-4-methylpentanoate + Coenzyme A + H+  (cytosol)
   Genes: cimA or C811_RS06310

10. 2-isopropylmalate hydratase, EC 4.2.1.33
   2-Isopropylmaleate + H2O ⇌ 3-Carboxy-3-hydroxy-4-methylpentanoate  (cytosol)
   Genes: C811_RS10280 and leuC

11. 3-isopropylmalate dehydrogenase, EC 1.1.1.85
   3-Carboxy-2-hydroxy-4-methylpentanoate + Nicotinamide adenine dinucleotide → 3-Carboxy-4-methyl-2-oxopentanoate + H+ + Nicotinamide adenine dinucleotide - reduced  (cytosol)
   Genes: leuB

12. 2-Oxo-4-methyl-3-carboxypentanoate decarboxylation, EC 1.1.1.85
   3-Carboxy-4-methyl-2-oxopentanoate + H+ → 4-Methyl-2-oxopentanoate + CO2  (cytosol)
   Genes: none (spontaneous)

13. 3-isopropylmalate dehydratase, EC 4.2.1.33
   3-Carboxy-2-hydroxy-4-methylpentanoate ⇌ 2-Isopropylmaleate + H2O  (cytosol)
   Genes: C811_RS10280 and leuC

Genes: C811_RS06775, ilvB, ilvN, ilvD, leuB, C811_RS10280, leuC, cimA, C811_RS06310, ilvC

Subsystem: Valine, leucine, and isoleucine metabolism